One subsystem of KBase model GCF_000016165.1, a genome-scale metabolic model of Desulforamulus reducens MI-1: 10 reactions and 10 genes.
The model file names no subsystems; reactions are grouped by the subsystem or pathway that their identifiers have in BiGG, VMH, KEGG or MetaCyc, so a group may be only a fragment of its pathway.

1. 5-Amino-2-oxopentanoate:2-oxoglutarate aminotransferase, EC 2.6.1.9
   2-Oxoglutarate + L-histidinol-phosphate ⇌ L-Glutamate + imidazole acetol-phosphate  (cytosol)
   Genes: DRED_RS12535
   KEGG R03243

2. 1-(5-phospho-D-ribosyl)-ATP:diphosphate phospho-alpha-D-ribosyl-transferase, EC 2.4.2.17
   ATP + PRPP → PPi + H+ + Phosphoribosyl-ATP  (cytosol)
   Genes: DRED_RS12545 or DRED_RS12560
   KEGG R01071

3. Phosphoribosyl-ATP pyrophosphohydrolase, EC 3.6.1.31
   H2O + Phosphoribosyl-ATP → PPi + 2 H+ + Phosphoribosyl-AMP  (cytosol)
   Genes: DRED_RS12510
   KEGG R04035

4. 1-(5-phospho-D-ribosyl)-AMP 1,6-hydrolase, EC 3.5.4.19
   H2O + Phosphoribosyl-AMP ⇌ phosphoribosylformiminoaicar-phosphate  (cytosol)
   Genes: DRED_RS12510
   KEGG R04037

5. N-(5'-Phospho-D-ribosylformimino)-5-amino-1- (5''-phospho-D-ribosyl)-4-imidazolecarboxamide ketol-isomerase, EC 5.3.1.16
   H+ + phosphoribosylformiminoaicar-phosphate ⇌ phosphoribulosylformimino-AICAR-phosphate  (cytosol)
   Genes: DRED_RS12520
   KEGG R04640

6. Imidazole-glycerol-3-phosphate synthase, EC 2.4.2.-, 4.1.3.-, 4.3.2.10
   L-Glutamine + phosphoribulosylformimino-AICAR-phosphate → L-Glutamate + 2 H+ + D-erythro-imidazol-glycerol-phosphate + AICAR  (cytosol)
   Genes: DRED_RS12525 and DRED_RS12515
   KEGG R04558

7. D-erythro-1-(Imidazol-4-yl)glycerol 3-phosphate hydro-lyase, EC 4.2.1.19
   D-erythro-imidazol-glycerol-phosphate → H2O + imidazole acetol-phosphate  (cytosol)
   Genes: DRED_RS12530
   KEGG R03457

8. L-Histidinol-phosphate phosphohydrolase, EC 3.1.3.15
   H2O + L-histidinol-phosphate → Phosphate + L-Histidinol  (cytosol)
   Genes: DRED_RS13735
   KEGG R03013

9. L-Histidinol:NAD+ oxidoreductase, EC 1.1.1.23
   NAD + L-Histidinol ⇌ NADH + H+ + L-Histidinal  (cytosol)
   Genes: DRED_RS12540
   KEGG R03012

10. L-Histidinal:NAD+ oxidoreductase, EC 1.1.1.23
   H2O + NAD + L-Histidinal → NADH + 2 H+ + L-Histidine  (cytosol)
   Genes: DRED_RS12540
   KEGG R01163

Subsystem: Histidine metabolism